One subsystem of AGORA 1.03 Bacillus amyloliquefaciens subsp. amyloliquefaciens DC-12, a genome-scale metabolic model of Bacillus amyloliquefaciens subsp. amyloliquefaciens DC-12: 8 reactions and 23 genes.

- Acetyl-CoA + Butanoyl-CoA <-> 3-Oxohexanoyl-CoA + CoA in the cytosol. acetyl-CoA C-acyltransferase (butanoyl-CoA) (r) (EC 2.3.1.16, 2.3.1.9), encoded by g.207940.CDS.1734 or (g.207940.CDS.589 or g.207940.CDS.3480) or (g.207940.CDS.589 or g.207940.CDS.3480).
- Acetyl-CoA + Hexanoyl-CoA (n-C6:0CoA) <-> 3-Oxooctanoyl-CoA + CoA in the cytosol. acetyl-CoA C-acyltransferase (hexanoyl-CoA) (r) (EC 2.3.1.9), encoded by g.207940.CDS.1734 or (g.207940.CDS.3480 or g.207940.CDS.589).
- Acetyl-CoA + Octanoyl-CoA (n-C8:0CoA) <-> 3-Oxodecanoyl-CoA + CoA in the cytosol. acetyl-CoA C-acyltransferase (octanoyl-CoA) (r) (EC 2.3.1.16, 2.3.1.9), encoded by g.207940.CDS.1734 or (g.207940.CDS.3480 or g.207940.CDS.589).
- Acetyl-CoA + Decanoyl-CoA (n-C10:0CoA) <-> 3-Oxododecanoyl-CoA + CoA in the cytosol. acetyl-CoA C-acyltransferase (decanoyl-CoA) (r) (EC 2.3.1.9), encoded by g.207940.CDS.1734 or (g.207940.CDS.589 or g.207940.CDS.3480).
- Acetyl-CoA + Dodecanoyl-CoA (n-C12:0CoA) <-> 3-Oxotetradecanoyl-CoA + CoA in the cytosol. acetyl-CoA C-acyltransferase (dodecanoyl-CoA) (r) (EC 2.3.1.16, 2.3.1.9), encoded by g.207940.CDS.1734 or (g.207940.CDS.589 or g.207940.CDS.3480).
- Acetyl-CoA + Tetradecanoyl-CoA (n-C14:0CoA) <-> 3-oxopalmitoyl-CoA(4-) + CoA in the cytosol. acetyl-CoA C-acyltransferase (tetradecanoyl-CoA) (r) (EC 2.3.1.155, 2.3.1.16, 2.3.1.9), encoded by g.207940.CDS.1734 or (g.207940.CDS.3480 or g.207940.CDS.589).
- acyl carrier protein + Acetyl-CoA <-> Acetyl-ACP + CoA in the cytosol. Acetyl Coenzyme A Acp Transacylase (EC 2.3.1.-, 2.3.1.179, 2.3.1.180), encoded by (g.207940.CDS.150 or g.207940.CDS.3854 or g.207940.CDS.1701 or g.207940.CDS.1682 or g.207940.CDS.1739 or g.207940.CDS.3654) and (g.207940.CDS.211 or g.207940.CDS.88).
- acyl carrier protein + Malonyl-CoA <-> CoA + Malonyl-[acyl-carrier protein] in the cytosol. Malonyl Coenzyme A-Acp Transacylase (EC 2.3.1.-, 2.3.1.0, 2.3.1.39), encoded by g.207940.CDS.1767 or g.207940.CDS.1831 or g.207940.CDS.1606 or g.207940.CDS.707 or g.207940.CDS.643 or g.207940.CDS.1449 or g.207940.CDS.129 or g.207940.CDS.955 or g.207940.CDS.1101 or g.207940.CDS.327 or g.207940.CDS.1323 or g.207940.CDS.1404.

Subsystem: Fatty acid oxidation